A KEGG organism pathway
Organism: Dactylosporangium vinaceum NRRL B-16293 (Prokaryotes > Bacteria > Actinomycetota > Dactylosporangium)
Projected from a reference pathway through KEGG orthologs, so not all of it need apply to this organism.

Genes
  metH (Dmats_31845): methionine synthase [K00548; EC 2.1.1.13]
  Dmats_06845: serine hydroxymethyltransferase [K00600; EC 2.1.2.1]
  Dmats_07430: serine hydroxymethyltransferase [K00600; EC 2.1.2.1]
  Dmats_13710: glycine hydroxymethyltransferase [K00600; EC 2.1.2.1]
  Dmats_03875: 5-formyltetrahydrofolate cyclo-ligase [K01934; EC 6.3.3.2]

The pathway described above: Folate transport and metabolism - Dactylosporangium vinaceum NRRL B-16293
KEGG pathway dmat04981
Class: Organismal Systems > Digestive system
